NAD metabolism in Methanobrevibacter ruminantium M1
Subsystem of AGORA 1.03 Methanobrevibacter ruminantium M1, a genome-scale metabolic model of Methanobrevibacter ruminantium M1. It holds 15 reactions and 11 genes.

1. L-aspartate oxidase (ASPO2), EC 1.4.1.21
   L-aspartate(1-) + NAD+ → 2 H+ + Iminoaspartate + NADH  (cytosol)
   Genes: g.224117.CDS.124

2. quinolinate synthase (QULNS), EC 2.5.1.72
   Dihydroxyacetone phosphate + Iminoaspartate → 2 H2O + phosphate + quinolinate(2-)  (cytosol)
   Genes: g.224117.CDS.520

3. Nicotinate-Nucleotide Diphosphorylase (Carboxylating) (NNDPR), EC 2.4.2.19
   2 H+ + 5-Phospho-alpha-D-ribose 1-diphosphate + quinolinate(2-) → CO2 + Nicotinate D-ribonucleotide + Diphosphate  (cytosol)
   Genes: g.224117.CDS.500

4. Nicotinate-Nucleotide Adenylyltransferase (NNATr), EC 2.7.7.1, 2.7.7.18
   ATP + H+ + Nicotinate D-ribonucleotide → Deamino-NAD+ + Diphosphate  (cytosol)
   Genes: g.224117.CDS.856 or g.224117.CDS.1010

5. NAD synthase (nh3) (NADS1), EC 6.3.1.5, 6.3.5.1
   ATP + Deamino-NAD+ + Ammonium → AMP + H+ + NAD+ + Diphosphate  (cytosol)
   Genes: g.224117.CDS.1696

6. NAD Synthase (Glutamine-Hydrolysing) (NADS2), EC 6.3.5.1
   ATP + Deamino-NAD+ + L-glutamine + H2O → AMP + L-glutamate(1-) + H+ + NAD+ + Diphosphate  (cytosol)

7. Nicotinate-nucleotide dimethylbenzimidazole phosphoribosyltransferase (NNDMBRT), EC 2.4.2.21
   5,6-Dimethylbenzimidazole + Nicotinate D-ribonucleotide → N1-(5-Phospho-alpha-D-ribosyl)-5,6-dimethylbenzimidazole + H+ + Nicotinate  (cytosol)
   Genes: g.224117.CDS.2076

8. NAPRTase (NAPRT), EC 2.4.2.11
   H+ + Nicotinate + 5-Phospho-alpha-D-ribose 1-diphosphate → Nicotinate D-ribonucleotide + Diphosphate  (cytosol)

9. L-aspartate:nad[c]P+ oxidoreductase (deaminating) (L_ASPR)
   L-aspartate(1-) + NADP+ → 2 H+ + Iminoaspartate + NADPH  (cytosol)
   Genes: g.224117.CDS.124

10. NAD Kinase (NADK), EC 2.7.1.23
   ATP + NAD+ → ADP + H+ + NADP+  (cytosol)
   Genes: g.224117.CDS.1275 or g.224117.CDS.51

11. NAD kinase (dTTP) (NADK2), EC 2.7.1.23
   dTTP + NAD+ → dTDP + H+ + NADP+  (cytosol)
   Genes: g.224117.CDS.51 or g.224117.CDS.1275

12. NAD Nucleosidase (NADN), EC 3.2.2.5, 3.2.2.6, 3.5.1.-
   H2O + NAD+ → ADPribose + H+ + Nicotinamide  (cytosol)

13. Nicotinamide Ribotide (NMN) Synthetase (NMNS), EC 2.4.2.12
   H+ + Nicotinamide + 5-Phospho-alpha-D-ribose 1-diphosphate → NMN + Diphosphate  (cytosol)
   Genes: g.224117.CDS.1845

14. nicotinamide-nucleotide adenylyltransferase (NMNAT), EC 2.7.7.1, 2.7.7.18
   ATP + H+ + NMN → NAD+ + Diphosphate  (cytosol)
   Genes: g.224117.CDS.1888 or (g.224117.CDS.1010 or g.224117.CDS.856)

15. nicotinamidase (NNAM), EC 3.5.1.19
   H2O + Nicotinamide → Nicotinate + Ammonium  (cytosol)